One subsystem of CH (cumbof/muODE), a genome-scale metabolic model of an organism or community that the file does not name: 5 reactions and 2 genes.

1. glutamine racemase, EC 5.1.1.10, 5.1.1.1
   L-Glutamine ⇌ D-Glutamine  (cytosol)
   Genes: CP036523_1_1257 or CP036523_1_444
   KEGG R00579; MetaNetX MNXR106589

2. serine racemase, EC 5.1.1.10, 5.1.1.1
   L-Serine ⇌ D-Serine  (cytosol)
   Genes: CP036523_1_1257 or CP036523_1_444
   KEGG R00589; MetaNetX MNXR104348

3. ornithine racemase, EC 5.1.1.10, 5.1.1.1
   Ornithine ⇌ D-Ornithine  (cytosol)
   Genes: CP036523_1_1257 or CP036523_1_444
   KEGG R00672; MetaNetX MNXR106636

4. 2-Amino-3-mercaptopropionic acid racemase, EC 5.1.1.10, 5.1.1.1
   L-Cysteine ⇌ D-Cysteine  (cytosol)
   Genes: CP036523_1_1257 or CP036523_1_444
   KEGG R00903; MetaNetX MNXR106740

5. amino-acid racemase, EC 5.1.1.10, 5.1.1.1
   L-Amino acid ⇌ D-Amino acid  (cytosol)
   Genes: CP036523_1_1257 or CP036523_1_444
   KEGG R01265; MetaNetX MNXR106895

Genes: CP036523_1_1257, CP036523_1_444

Subsystem: vancomycin resistance II